AGORA2 Escherichia coli DEC12D: CoA synthesis
Organism: Escherichia coli DEC12D
13 reactions and 11 genes.

1. ATP:Pantothenate 4-Phosphotransferase, EC 2.7.1.33
   ATP + pantetheine ⇌ ADP + proton + Pantetheine 4-phosphate  (cytosol)
   Genes: 868194.3.24_7.peg

2. Phosphopantetheine Adenylyltransferase (Ec 2.7.7.3)
   ATP + proton + Pantetheine 4-phosphate → Dephospho-CoA + Diphosphate  (cytosol)
   Genes: 868194.3.4699_15.peg

3. Dephospho Coenzyme A Kinase, EC 2.7.1.24
   ATP + Dephospho-CoA → ADP + Coenzyme A + proton  (cytosol)
   Genes: 868194.3.166_12.peg

4. 2 dehydropantoate formaldehyde lyase 3 methyl 2 oxobutanoate forming
   2-Dehydropantoate ⇌ 3-methyl-2-oxobutanoate + formaldehyde  (cytosol)
   Genes: BC90_RS02885

5. 3-methyl-2-oxobutanoate hydroxymethyltransferase, EC 2.1.2.11
   3-methyl-2-oxobutanoate + Water + 5,10-Methylenetetrahydrofolate → 2-Dehydropantoate + 5,6,7,8-Tetrahydrofolate  (cytosol)
   Genes: 868194.3.198.peg

6. 2-dehydropantoate 2-reductase, EC 1.1.1.169
   2-Dehydropantoate + proton + Nicotinamide adenine dinucleotide phosphate - reduced → Nicotinamide adenine dinucleotide phosphate + (R)-Pantoate  (cytosol)
   Genes: 868194.3.531.peg

7. pantothenate synthase, EC 6.3.2.1
   beta-alanine + ATP + (R)-Pantoate → AMP + proton + (R)-Pantothenate + Diphosphate  (cytosol)
   Genes: 868194.3.197.peg

8. Pantothenate Kinase, EC 2.7.1.33
   ATP + (R)-Pantothenate → D-4-Phosphopantothenate + ADP + proton  (cytosol)
   Genes: 868194.3.24_7.peg

9. Phosphopantothenate-Cysteine Ligase, EC 6.3.2.-, 6.3.2.5
   D-4-Phosphopantothenate + ATP + L-cysteine → N-((R)-4-Phosphopantothenoyl)-L-cysteine + AMP + proton + Diphosphate  (cytosol)
   Genes: BC90_RS03930

10. Phosphopantothenoylcysteine Decarboxylase, EC 4.1.1.36
   N-((R)-4-Phosphopantothenoyl)-L-cysteine + proton → Carbon dioxide + Pantetheine 4-phosphate  (cytosol)
   Genes: 868194.3.4694.peg

11. (R)-4-Phosphopantothenate:L-Cysteine Ligase Ec:6.3.2.5
   D-4-Phosphopantothenate + CTP + L-cysteine → N-((R)-4-Phosphopantothenoyl)-L-cysteine + CMP + proton + Diphosphate  (cytosol)
   Genes: 868194.3.4694.peg

12. acyl-carrier protein synthase, EC 2.7.8.7
   apoprotein + Coenzyme A → acyl carrier protein + proton + adenosine 3,5-bismonophosphate(4-)  (cytosol)
   Genes: BC90_RS10045

13. [acyl-carrier-protein] phosphodiesterase, EC 3.1.4.14
   acyl carrier protein + Water → apoprotein + proton + Pantetheine 4-phosphate  (cytosol)
   Genes: BC90_RS22865

Genes: BC90_RS02885, BC90_RS10045, BC90_RS22865, 868194.3.166_12.peg, 868194.3.531.peg, 868194.3.198.peg, 868194.3.197.peg, 868194.3.24_7.peg, 868194.3.4694.peg, BC90_RS03930, 868194.3.4699_15.peg